One subsystem of Path2Models BMID000000142551, a genome-scale metabolic model of Escherichia coli O104:H4 (strain 2009EL-2050): 4 reactions and 7 genes.
The model assigns no subsystems; reactions are grouped by the KEGG pathway of their KEGG reaction, so a group may be only a fragment of its pathway. Arrows are two-way because the pipeline did not curate directions.

reaction | equation | compartment | EC | gene rule | PMID
R08034 | 2,4-Diamino-6-nitrotoluene <-> 2,4-Diamino-6-hydroxylaminotoluene | intracellular | 1.12.7.2, 1.12.99.6, 1.2.7.1, 1.2.7.4, 1.2.99.2, 2.1.1.245 | O3M_03965 or O3M_03980 or O3M_16455 or O3M_16460 | -
R08042 | H2O + 2-hydroxylamino-4,6-dinitrotoluene + 2 NAD(+) <-> 2 H(+) + 2 NADH(2-) + 2,4,6-trinitrotoluene | intracellular | 1.-.-.- | O3M_11945 or O3M_17065 or O3M_18700 | -
R08017 | 2 H(+) + 2 NADH(2-) + 2,4,6-trinitrotoluene <-> 4-hydroxylamino-2,6-dinitrotoluene + H2O + 2 NAD(+) | intracellular | 1.-.-.- | O3M_11945 or O3M_17065 or O3M_18700 | -
R08014 | 2 H(+) + 2,4,6-trinitrotoluene + 2 NADPH <-> 4-hydroxylamino-2,6-dinitrotoluene + H2O + 2 NADP(+) | intracellular | 1.-.-.-, 1.7.1.- | O3M_11945 or O3M_17065 or O3M_18700 | -

Subsystem: Nitrotoluene degradation